Fatty acid oxidation in Klebsiella pneumoniae hvKP1
Subsystem of AGORA2 Klebsiella pneumoniae hvKP1, a genome-scale metabolic model of Klebsiella pneumoniae hvKP1, version 2.01. It holds 21 reactions and 30 genes.
Reactions are grouped by the subsystem they have in other AGORA2 strains.

1. acetyl-CoA C-acyltransferase (butanoyl-CoA) (r), EC 2.3.1.16
   Acetyl-CoA + Butanoyl-CoA <-> 3-Oxohexanoyl-CoA + CoA  (cytoplasm)
   Genes: G057_RS10285 or WP_004214075.1 or G057_RS15455 or G057_RS17670 or WP_004150456.1 or G057_RS08560 or G057_RS05215 or G057_RS08560 or G057_RS13600 or WP_004213056.1 or G057_RS17670 or WP_002916052.1 or WP_004214878.1 or G057_RS05215 or WP_004211478.1 or G057_RS15455 or G057_RS10285

2. acetyl-CoA C-acyltransferase (hexanoyl-CoA) (r), EC 2.3.1.16
   Acetyl-CoA + Hexanoyl-CoA (n-C6:0CoA) <-> 3-Oxooctanoyl-CoA + CoA  (cytoplasm)
   Genes: G057_RS10285 or WP_004214075.1 or G057_RS15455 or WP_004150456.1 or G057_RS17670 or G057_RS08560 or G057_RS05215

3. acetyl-CoA C-acyltransferase (octanoyl-CoA) (r), EC 2.3.1.16
   Acetyl-CoA + Octanoyl-CoA (n-C8:0CoA) <-> 3-Oxodecanoyl-CoA + CoA  (cytoplasm)
   Genes: WP_004214075.1 or G057_RS15455 or G057_RS10285 or G057_RS08560 or G057_RS05215 or G057_RS17670 or WP_004150456.1

4. acetyl-CoA C-acyltransferase (decanoyl-CoA) (r), EC 2.3.1.16
   Acetyl-CoA + Decanoyl-CoA (n-C10:0CoA) <-> 3-Oxododecanoyl-CoA + CoA  (cytoplasm)
   Genes: G057_RS08560 or G057_RS05215 or WP_004150456.1 or G057_RS17670 or G057_RS10285 or WP_004214075.1 or G057_RS15455

5. acetyl-CoA C-acyltransferase (dodecanoyl-CoA) (r), EC 2.3.1.16
   Acetyl-CoA + Dodecanoyl-CoA (n-C12:0CoA) <-> 3-Oxotetradecanoyl-CoA + CoA  (cytoplasm)
   Genes: G057_RS08560 or G057_RS05215 or WP_004150456.1 or G057_RS17670 or G057_RS15455 or WP_004214075.1 or G057_RS10285

6. acetyl-CoA C-acyltransferase (tetradecanoyl-CoA) (r), EC 2.3.1.16
   Acetyl-CoA + Tetradecanoyl-CoA (n-C14:0CoA) <-> 3-oxopalmitoyl-CoA(4-) + CoA  (cytoplasm)
   Genes: WP_004214075.1 or G057_RS10285 or G057_RS15455 or G057_RS08560 or G057_RS05215 or G057_RS17670 or WP_004150456.1

7. O-Acylcarnitine acylhydrolase
   H2O + O-Acylcarnitine <-> R total + L-Carnitine + H+  (cytoplasm)
   Genes: G057_RS11115 or WP_004183458.1

8. Acylcoa Hydrolase, Cis, Cis-11, 14-Eicosadienoyl Coenzyme A
   cis,cis-11,14-eicosadienoyl-CoA + H2O -> CoA + Cis,Cis-11,14-Eicosadienoic Acid + H+  (cytoplasm)
   Genes: G057_RS17480 or WP_004211525.1

9. (13Z,16Z)-Docosadi-13,16-enoyl-CoA hydrolase
   (13Z,16Z)-Docosadi-13,16-enoyl-CoA + H2O <-> CoA + 13,16-Docosadienoic acid + 2 H+  (cytoplasm)
   Genes: G057_RS17480 or WP_004211525.1

10. fatty-acyl-ACP hydrolase, EC 3.1.2.21
   H2O + Octanoyl-ACP (n-C8:0ACP) -> acyl carrier protein + H+ + octanoate (n-C8:0)  (cytoplasm)
   Genes: G057_RS17480 or WP_004211525.1

11. Acetyl Coenzyme A Acp Transacylase, EC 2.3.1.38
   acyl carrier protein + Acetyl-CoA <-> Acetyl-ACP + CoA  (cytoplasm)
   Genes: G057_RS04275 and G057_RS04255

12. fatty-acyl-ACP hydrolase
   Decanoyl-ACP (n-C10:0ACP) + H2O <-> acyl carrier protein + caprate + H+  (cytoplasm)
   Genes: G057_RS17480 or WP_004211525.1

13. Malonyl Coenzyme A-Acp Transacylase, EC 2.3.1.85
   acyl carrier protein + Malonyl-CoA <-> CoA + Malonyl-[acyl-carrier protein]  (cytoplasm)
   Genes: G057_RS24575 or WP_004214293.1 or G057_RS04260

14. (3S)-3-Hydroxyacyl-CoA:NAD+ oxidoreductase
   (S)-3-Hydroxyacyl-CoA + NAD+ <-> 3-Oxoacyl-CoA + H+ + NADH  (cytoplasm)
   Genes: G057_RS05210 or G057_RS08565 or G057_RS17665

15. (S)-3-Hydroxybutanoyl-CoA:NADP+ oxidoreductase
   3-Hydroxybutanoyl-CoA + NADP+ <-> Acetoacetyl-CoA + 2 H+ + NADPH  (cytoplasm)
   Genes: G057_RS17665 or WP_004151181.1

16. Palmitoyl Coenzyme A Hydrolase, EC 3.1.2.2
   clupanodonyl CoA + H2O -> clupanodonic acid + CoA + H+  (cytoplasm)
   Genes: WP_004211525.1 or G057_RS17480

17. Palmitoyl Coenzyme A Hydrolase, EC 3.1.2.2
   11Z,14Z,17Z-Eicosatrienoyl Coenzyme A + H2O -> 11,14,17-Eicosatrienoic acid + CoA + H+  (cytoplasm)
   Genes: WP_004211525.1 or G057_RS17480

18. Palmitoyl Coenzyme A Hydrolase, EC 3.1.2.2
   adrenyl coenzyme A + H2O -> adrenic acid + CoA + H+  (cytoplasm)
   Genes: WP_004211525.1 or G057_RS17480

19. (9S,10S)-10-hydroxy-9-(phosphonooxy)octadecanoate phosphohydrolase
   H2O + (9S,10S)-10-Hydroxy-9-(phosphonooxy)octadecanoate <-> (9S,10S)-9,10-Dihydroxyoctadecanoate + H+ + phosphate  (cytoplasm)
   Genes: WP_004210857.1

20. Palmitoyl-CoA:retinol O-acyltransferase
   O2 + Palmitoyl-CoA (n-C16:0CoA) + All-trans-Retinol -> Retinyl Palmitate + CoA + H2O  (cytoplasm)
   Genes: WP_002913196.1 or WP_004213203.1 or G057_RS02650

21. (5-Glutamyl)-Peptide:Amino-Acid 5-Glutamyltransferase Arachidonic Acid Metabolism, EC 3.4.19.14
   H2O + leukotriene C4(2-) <-> L-glutamate + Leukotriene D4  (cytoplasm)
   Genes: WP_004147725.1